KBase model GCF_001936235.1: genome-scale metabolic model of Lactobacillus jensenii

The model has 868 reactions, 806 metabolites and 436 genes. Metabolites by compartment: cytosol 717, extracellular space 89.
The model file names no subsystems; reactions are grouped by the subsystem or pathway that their identifiers have in BiGG, VMH, KEGG or MetaCyc, so a group may be only a fragment of its pathway.

Subsystems (reactions, genes):
- Reactions with no subsystem: 205, 147
- Exchange and demand reactions: 90, 0
- Transport: 58, 36
- Pyrimidine metabolism: 49, 24
- Purine metabolism: 42, 25
- Glycerophospholipid metabolism: 38, 8
- Transport, Inner Membrane: 30, 48
- Porphyrin and chlorophyll metabolism: 18, 2
- Glycolysis / Gluconeogenesis: 15, 17
- Phenylalanine, tyrosine and tryptophan biosynthesis: 13, 2
- Fatty acid elongation: 12, 2
- Pantothenate and CoA biosynthesis: 12, 5
- Arginine and proline metabolism: 11, 5
- Ubiquinone and other terpenoid-quinone biosynthesis: 11, 1
- Glycine, serine and threonine metabolism: 10, 6
- Amino sugar and nucleotide sugar metabolism: 10, 8
- Pentose phosphate pathway: 10, 11
- Starch and sucrose metabolism: 9, 9
- Alternate Carbon Metabolism: 9, 6
- Terpenoid backbone biosynthesis: 9, 7
- Riboflavin metabolism: 9, 5
- Alanine, aspartate and glutamate metabolism: 9, 6
- Galactose metabolism: 8, 12
- Peptidoglycan biosynthesis: 7, 4
- Cysteine and methionine metabolism: 7, 4
- Pyruvate metabolism: 7, 7
- Valine, leucine and isoleucine degradation: 7, 2
- One carbon pool by folate: 7, 4
- Oxidative Phosphorylation: 6, 5
- Inorganic Ion Transport and Metabolism: 6, 8
- Thiamine metabolism: 6, 3
- Nicotinate and nicotinamide metabolism: 6, 4
- Benzoate degradation: 5, 3
- Lysine biosynthesis: 5, 0
- Folate biosynthesis: 5, 1
- Citrate cycle (TCA cycle): 4, 2
- Glyoxylate and dicarboxylate metabolism: 4, 1
- Histidine metabolism: 4, 0
- beta-Alanine metabolism: 4, 0
- Fatty Acid Degradation: 3, 2
- Carbon fixation in photosynthetic organisms: 3, 4
- Propanoate metabolism: 3, 2
- D-Glutamine and D-glutamate metabolism: 3, 3
- Fatty acid biosynthesis: 3, 1
- Phenylalanine metabolism: 3, 1
- Methane metabolism: 2, 2
- Vitamin B6 metabolism: 2, 1
- Taurine and hypotaurine metabolism: 2, 2
- Transport, Vacuolar: 2, 1
- Fructose and mannose metabolism: 2, 2
- Pentose and glucuronate interconversions: 2, 2
- Citric Acid Cycle: 2, 5
- Glutathione metabolism: 2, 2
- D-Alanine metabolism: 2, 1
- Transport, extracellular: 2, 2
- aerobic respiration I (cytochrome c): 2, 7
- Cofactor and Prosthetic Group Biosynthesis: 2, 2
- Glycerolipid metabolism: 2, 2
- long-chain fatty acid activation: 2, 1
- Valine, leucine, and isoleucine metabolism: 2, 1
- Aminobenzoate degradation: 2, 0
- superpathway of chorismate metabolism: 2, 0
- (aminomethyl)phosphonate degradation: 1, 1
- poly(ribitol phosphate) wall teichoic acid biosynthesis I (B. subtilis): 1, 1
- glycerol degradation I: 1, 2
- Teichoic acid biosynthesis: 1, 1
- superpathway of phospholipid biosynthesis I (bacteria): 1, 2
- Peptidoglycan Metabolism: 1, 1
- Synthesis and degradation of ketone bodies: 1, 1
- Lysine degradation: 1, 0
- rubber biosynthesis: 1, 1
- glycerol degradation V: 1, 3
- heterolactic fermentation: 1, 1
- ATP biosynthesis: 1, 5
- Carbohydrates and related molecules: 1, 4
- Butanoate metabolism: 1, 1
- superpathway of methylglyoxal degradation: 1, 2
- ophiobolin F biosynthesis: 1, 1
- enterobacterial common antigen biosynthesis: 1, 1
- Quinone Biosynthesis: 1, 1
- Carbon fixation pathways in prokaryotes: 1, 5
- Nucleotide Metabolism: 1, 1
- arsenic detoxification (mammals): 1, 1
- Transport, Outer Membrane Porin: 1, 1
- sedoheptulose bisphosphate bypass: 1, 1
- pentose phosphate pathway (oxidative branch) I: 1, 1
- Transport, periplasmatic: 1, 7
- Fatty acid activation: 1, 1
- Sulfur metabolism: 1, 0
- L-isoleucine degradation I: 1, 0
- Biosynthesis of vancomycin group antibiotics: 1, 0
- Threonine and Lysine Metabolism: 1, 0
- Nucleotides and nucleic acids: 1, 0
- Tyrosine metabolism: 1, 0
- Fatty Acid Metabolism: 1, 0
- Valine, leucine and isoleucine biosynthesis: 1, 0
- Cofactor Metabolism: 1, 0
- L-lysine biosynthesis I: 1, 0
- Fatty acid synthesis: 1, 0
- superpathway of cytosolic glycolysis (plants), pyruvate dehydrogenase and TCA cycle: 1, 0
- L-leucine degradation I: 1, 0

Biomass reaction GramPositiveBiomass auto biomass: 41.2914 ATP + 0.00793966 NAD + 0.00793966 NADP + 0.00793966 CoA + 0.00793966 FAD + 0.00793966 Pyridoxal phosphate + 0.00793966 S-Adenosyl-L-methionine + 0.261005 L-Glutamate + 0.00793966 Heme + 0.00793966 Mn2+ + 0.409331 Glycine + 0.00793966 Zn2+ + 0.267561 L-Alanine + 0.0424026 GTP + 0.323695 L-Lysine + 0.148326 L-Aspartate + 0.00793966 GSH + 0.00793966 Sulfate + 0.193398 L-Arginine + 0.0261242 CTP + 0.261005 L-Glutamine + 0.216753 L-Serine + 0.00793966 TPP + 0.00793966 Cu2+ + 0.113498 L-Methionine + 0.0282247 UTP + 0.00793966 Ca2+ + 0.0544956 L-Tryptophan + 0.176189 L-Phenylalanine + 41.257 H+ + 0.11104 L-Tyrosine + 0.056954 L-Cysteine + 0.00793966 Tetrahydrofolate + 0.00793966 Cl- + 0.34746 L-Leucine + 0.0176318 dATP + 0.00793966 Putrescine + 0.0819482 L-Histidine + 0.161028 L-Proline + 0.148326 L-Asparagine + 0.00793966 Co2+ + 0.307716 L-Valine + 0.186842 L-Threonine + 0.00793966 Calomide + 0.00793966 10-Formyltetrahydrofolate + 0.00793966 K+ + 0.00793966 Riboflavin + 0.00924594 dGTP + 0.00793966 Mg + 0.00793966 Spermidine + 0.270429 L-Isoleucine + 0.00793966 5-Methyltetrahydrofolate + 0.00924594 dCTP + 0.0176318 TTP + 0.00793966 Siroheme + 0.00180606 Bactoprenyl diphosphate + 0.00793966 Fe2+ + 0.00793966 fe3 + 0.00180606 tcam + 0.00793966 ACP + 0.00793966 2-Demethylmenaquinone 8 + 0.00793966 Menaquinone 8 + 0.00858713 phosphatidylethanolamine dioctadecanoyl + 0.00858713 Phosphatidylglycerol dioctadecanoyl + 0.00793966 Ubiquinone-8 + 0.00180606 Peptidoglycan polymer (n subunits) + 0.00180606 glycerol teichoic acid (n=45), linked, unsubstituted + 0.00180606 glycerol teichoic acid (n=45), linked, D-ala substituted + 0.00180606 glycerol teichoic acid (n=45), linked, glucose substituted + 0.00858713 Diisoheptadecanoylphosphatidylethanolamine + 0.00858713 Dianteisoheptadecanoylphosphatidylethanolamine + 0.00858713 Diisoheptadecanoylphosphatidylglycerol + 0.00858713 Dianteisoheptadecanoylphosphatidylglycerol + 0.00180606 Stearoyllipoteichoic acid (n=24), linked, unsubstituted + 0.00180606 Isoheptadecanoyllipoteichoic acid (n=24), linked, unsubstituted + 0.00180606 Anteisoheptadecanoyllipoteichoic acid (n=24), linked, unsubstituted + 0.00180606 Stearoyllipoteichoic acid (n=24), linked, glucose substituted + 0.00180606 Isoheptadecanoyllipoteichoic acid (n=24), linked, glucose substituted + 0.00180606 Anteisoheptadecanoyllipoteichoic acid (n=24), linked, glucose substituted + 0.00180606 Stearoyllipoteichoic acid (n=24), linked, N-acetyl-D-glucosamine + 0.00180606 Isoheptadecanoyllipoteichoic acid (n=24), linked, N-acetyl-D-glucosamine + 0.00180606 Anteisoheptadecanoyllipoteichoic acid (n=24), linked, N-acetyl-D-glucosamine + 0.00180606 Stearoyllipoteichoic acid (n=24), linked, D-alanine substituted + 0.00180606 Isoheptadecanoyllipoteichoic acid (n=24), linked, D-alanine substituted + 0.00180606 Anteisoheptadecanoyllipoteichoic acid (n=24), linked, D-alanine substituted + 0.00858713 Stearoylcardiolipin (B. subtilis) + 0.00858713 Isoheptadecanoylcardiolipin (B. subtilis) + 0.00858713 Anteisoheptadecanoylcardiolipin (B. subtilis) + Protein biosynthesis + DNA replication + RNA transcription => 45.354 H2O + 41.257 ADP + 41.2491 Phosphate + 0.184902 PPi + 0.00793966 Dimethylbenzimidazole + 0.00793966 Cobinamide + Biomass + 0.00793966 apo-ACP + 0.00722423 Peptidoglycan polymer (n-1 subunits)